AGORA2 Salmonella enterica subsp enterica serovar Newport str CVM N1543: Glycerophospholipid metabolism (part 2 of 2)
Organism: Salmonella enterica subsp enterica serovar Newport str CVM N1543
205 reactions and 69 genes.

104. anteisoheptadecanoyl-phosphatidylserine decarboxylase (PSDAI17), EC 4.1.1.65
   H+ + Phosphatidylserine (14-methyl-hexadecanoyl, anteiso-C17) -> CO2 + Phosphatidylethanolamine (14-methyl-hexadecanoyl, anteiso-C17)  (cytosol)
   Genes: SEEN543_RS11925
   MetaNetX MNXR28690

105. isotetradecanoyl-glycerol-3-phosphate O-acyltransferase (G3PATI14), EC 2.3.1.15
   Glycerol 3-phosphate + H+ + fa1coa,Iso-C14:0 CoA Isotetradecanoyl-CoA -> 1-isotetradecanoyl-sn-glycerol 3-phosphate (12-methyl-tridecanoyl, iso-C14) + CoA  (cytosol)
   Genes: (WP_001272784.1 or SEEN543_RS11290) or (SEEN543_RS19655 and SEEN543_RS08300)
   MetaNetX MNXR28664

106. isotetradecanoyl-1-acylglycerol-3-phosphate O-acyltransferase (ACOAAGPATI14), EC 2.3.1.51
   1-isotetradecanoyl-sn-glycerol 3-phosphate (12-methyl-tridecanoyl, iso-C14) + fa1coa,Iso-C14:0 CoA Isotetradecanoyl-CoA -> CoA + H+ + 1,2-diisotetradecanoyl-sn-glycerol 3-phosphate (12-methyl-tridecanoyl, iso-C14)  (cytosol)
   Genes: SEEN543_RS08480 or WP_000965730.1
   MetaNetX MNXR28673

107. isotetradecanoyl-phosphatidate cytidylyltransferase (DASYNI14), EC 2.7.7.41
   CTP + H+ + 1,2-diisotetradecanoyl-sn-glycerol 3-phosphate (12-methyl-tridecanoyl, iso-C14) -> CDP-1,2-diisotetradecanoylglycerol (12-methyl-tridecanoyl, iso-C14) + Diphosphate  (cytosol)
   Genes: WP_000922422.1 or SEEN543_RS14375
   MetaNetX MNXR80503

108. isotetradecanoyl-CDPdiacylglycerolsn-glycerol-3-phosphate 3-phosphatidyltransferase (PGSAI14), EC 2.7.8.5
   CDP-1,2-diisotetradecanoylglycerol (12-methyl-tridecanoyl, iso-C14) + Glycerol 3-phosphate -> CMP + H+ + Phosphatidylglycerophosphate (12-methyltridecanoyl, iso-C14)  (cytosol)
   Genes: SEEN543_RS23730 or WP_001160192.1
   MetaNetX MNXR28718

109. isotetradecanoyl-Phosphatidylglycerophosphate phosphohydrolase (PGPPI14), EC 3.1.3.27
   H2O + Phosphatidylglycerophosphate (12-methyltridecanoyl, iso-C14) -> Phosphatidylglycerol (12-methyltridecanoyl, iso-C14) + phosphate  (cytosol)
   Genes: (SEEN543_RS15435 or WP_000154066.1) or (WP_000948651.1 or SEEN543_RS22405)
   MetaNetX MNXR28724

110. isotetradecanoyl-CDPdiacylglycerol-serine O-phosphatidyltransferase (PSSAI14), EC 2.7.8.8
   CDP-1,2-diisotetradecanoylglycerol (12-methyl-tridecanoyl, iso-C14) + L-serine -> CMP + H+ + Phosphatidylserine (12-methyl-tridecanoyl, iso-C14)  (cytosol)
   Genes: SEEN543_RS02920
   MetaNetX MNXR28685

111. isotetradecanoyl-phosphatidylserine decarboxylase (PSDI14), EC 4.1.1.65
   H+ + Phosphatidylserine (12-methyl-tridecanoyl, iso-C14) -> CO2 + Phosphatidylethanolamine (12-methyl-tridecanoyl, iso-C14)  (cytosol)
   Genes: SEEN543_RS11925
   MetaNetX MNXR28691

112. isopentadecanoyl-glycerol-3-phosphate O-acyltransferase (G3PATI15), EC 2.3.1.15
   Glycerol 3-phosphate + H+ + fa3coa,Iso-C15:0 CoA Isopentadecanoyl-CoA -> 1-isopentadecanoyl-sn-glycerol 3-phosphate (13-methyl-tetradecanoyl, iso-C15) + CoA  (cytosol)
   Genes: (SEEN543_RS11290 or WP_001272784.1) or (SEEN543_RS19655 and SEEN543_RS08300)
   MetaNetX MNXR28665

113. isopentadecanoyl-1-acylglycerol-3-phosphate O-acyltransferase (ACOAAGPATI15), EC 2.3.1.51
   1-isopentadecanoyl-sn-glycerol 3-phosphate (13-methyl-tetradecanoyl, iso-C15) + fa3coa,Iso-C15:0 CoA Isopentadecanoyl-CoA -> CoA + H+ + 1,2-diisopentadecanoyl-sn-glycerol 3-phosphate (13-methyl-tetradecanoyl, iso-C15)  (cytosol)
   Genes: SEEN543_RS08480 or WP_000965730.1
   MetaNetX MNXR28674

114. isopentadecanoyl-phosphatidate cytidylyltransferase (DASYNI15), EC 2.7.7.41
   CTP + H+ + 1,2-diisopentadecanoyl-sn-glycerol 3-phosphate (13-methyl-tetradecanoyl, iso-C15) -> CDP-1,2-diisopentadecanoylglycerol (13-methyl-tetradecanoyl, iso-C15) + Diphosphate  (cytosol)
   Genes: SEEN543_RS14375 or WP_000922422.1
   MetaNetX MNXR80504

115. isopentadecanoyl-CDPdiacylglycerolsn-glycerol-3-phosphate 3-phosphatidyltransferase (PGSAI15), EC 2.7.8.5
   CDP-1,2-diisopentadecanoylglycerol (13-methyl-tetradecanoyl, iso-C15) + Glycerol 3-phosphate -> CMP + H+ + Phosphatidylglycerophosphate (13-methyltetradecanoyl, iso-C15)  (cytosol)
   Genes: WP_001160192.1 or SEEN543_RS23730
   MetaNetX MNXR28719

116. isopentadecanoyl-Phosphatidylglycerophosphate phosphohydrolase (PGPPI15), EC 3.1.3.27
   H2O + Phosphatidylglycerophosphate (13-methyltetradecanoyl, iso-C15) -> Phosphatidylglycerol (13-methyltetradecanoyl, iso-C15) + phosphate  (cytosol)
   Genes: (SEEN543_RS15435 or WP_000154066.1) or (SEEN543_RS22405 or WP_000948651.1)
   MetaNetX MNXR28725

117. isopentadecanoyl-CDPdiacylglycerol-serine O-phosphatidyltransferase (PSSAI15), EC 2.7.8.8
   CDP-1,2-diisopentadecanoylglycerol (13-methyl-tetradecanoyl, iso-C15) + L-serine -> CMP + H+ + Phosphatidylserine (13-methyl-tetradecanoyl, iso-C15)  (cytosol)
   Genes: SEEN543_RS02920
   MetaNetX MNXR28686

118. isopentadecanoyl-phosphatidylserine decarboxylase (PSDI15), EC 4.1.1.65
   H+ + Phosphatidylserine (13-methyl-tetradecanoyl, iso-C15) -> CO2 + Phosphatidylethanolamine (13-methyl-tetradecanoyl, iso-C15)  (cytosol)
   Genes: SEEN543_RS11925
   MetaNetX MNXR28692

119. isohexadecanoyl-glycerol-3-phosphate O-acyltransferase (G3PATI16), EC 2.3.1.15
   Glycerol 3-phosphate + H+ + fa6coa,Iso-C16:0 CoA Isohexadecanoyl-CoA -> 1-isohexadecanoyl-sn-glycerol 3-phosphate (14-methyl-pentadecanoyl, iso-C16) + CoA  (cytosol)
   Genes: (SEEN543_RS11290 or WP_001272784.1) or (SEEN543_RS08300 and SEEN543_RS19655)
   MetaNetX MNXR28667

120. isohexadecanoyl-1-acylglycerol-3-phosphate O-acyltransferase (ACOAAGPATI16), EC 2.3.1.51
   1-isohexadecanoyl-sn-glycerol 3-phosphate (14-methyl-pentadecanoyl, iso-C16) + fa6coa,Iso-C16:0 CoA Isohexadecanoyl-CoA -> CoA + H+ + 1,2-diisohexadecanoyl-sn-glycerol 3-phosphate (14-methyl-pentadecanoyl, iso-C16)  (cytosol)
   Genes: SEEN543_RS08480 or WP_000965730.1
   MetaNetX MNXR28676

121. isohexadecanoyl-phosphatidate cytidylyltransferase (DASYNI16), EC 2.7.7.41
   CTP + H+ + 1,2-diisohexadecanoyl-sn-glycerol 3-phosphate (14-methyl-pentadecanoyl, iso-C16) -> CDP-1,2-diisohexadecanoylglycerol (14-methyl-pentadecanoyl, iso-C16) + Diphosphate  (cytosol)
   Genes: WP_000922422.1 or SEEN543_RS14375
   MetaNetX MNXR80506

122. isohexadecanoyl-CDPdiacylglycerolsn-glycerol-3-phosphate 3-phosphatidyltransferase (PGSAI16), EC 2.7.8.5
   CDP-1,2-diisohexadecanoylglycerol (14-methyl-pentadecanoyl, iso-C16) + Glycerol 3-phosphate -> CMP + H+ + Phosphatidylglycerophosphate (14-methylpentadecanoyl, iso-C16)  (cytosol)
   Genes: WP_001160192.1 or SEEN543_RS23730
   MetaNetX MNXR28721

123. isohexadecanoyl-Phosphatidylglycerophosphate phosphohydrolase (PGPPI16), EC 3.1.3.27
   H2O + Phosphatidylglycerophosphate (14-methylpentadecanoyl, iso-C16) -> Phosphatidylglycerol (14-methylpentadecanoyl, iso-C16) + phosphate  (cytosol)
   Genes: (SEEN543_RS15435 or WP_000154066.1) or (SEEN543_RS22405 or WP_000948651.1)
   MetaNetX MNXR28727

124. isohexadecanoyl-CDPdiacylglycerol-serine O-phosphatidyltransferase (PSSAI16), EC 2.7.8.8
   CDP-1,2-diisohexadecanoylglycerol (14-methyl-pentadecanoyl, iso-C16) + L-serine -> CMP + H+ + Phosphatidylserine (14-methyl-pentadecanoyl, iso-C16)  (cytosol)
   Genes: SEEN543_RS02920
   MetaNetX MNXR28688

125. isohexadecanoyl-phosphatidylserine decarboxylase (PSDI16), EC 4.1.1.65
   H+ + Phosphatidylserine (14-methyl-pentadecanoyl, iso-C16) -> CO2 + Phosphatidylethanolamine (14-methyl-pentadecanoyl, iso-C16)  (cytosol)
   Genes: SEEN543_RS11925
   MetaNetX MNXR28694

126. isoheptadecanoyl-glycerol-3-phosphate O-acyltransferase (G3PATI17), EC 2.3.1.15
   Glycerol 3-phosphate + fa11coa, Iso-C17:0 CoA Isoheptadecanoyl-CoA -> 1-isoheptadecanoyl-sn-glycerol 3-phosphate (15-methyl-hexadecanoyl, iso-C17) + CoA  (cytosol)
   Genes: (SEEN543_RS11290 or WP_001272784.1) or (SEEN543_RS08300 and SEEN543_RS19655)
   MetaNetX MNXR28662

127. isoheptadecanoyl-1-acylglycerol-3-phosphate O-acyltransferase (ACOAAGPATI17), EC 2.3.1.51
   1-isoheptadecanoyl-sn-glycerol 3-phosphate (15-methyl-hexadecanoyl, iso-C17) + fa11coa, Iso-C17:0 CoA Isoheptadecanoyl-CoA -> CoA + 1,2-diisoheptadecanoyl-sn-glycerol 3-phosphate (15-methyl-hexadecanoyl, iso-C17)  (cytosol)
   Genes: WP_000965730.1 or SEEN543_RS08480
   MetaNetX MNXR28672

128. isoheptadecanoyl-phosphatidate cytidylyltransferase (DASYNI17), EC 2.7.7.41
   CTP + H+ + 1,2-diisoheptadecanoyl-sn-glycerol 3-phosphate (15-methyl-hexadecanoyl, iso-C17) -> CDP-1,2-diisoheptadecanoylglycerol (15-methyl-hexadecanoyl, iso-C17) + Diphosphate  (cytosol)
   Genes: WP_000922422.1 or SEEN543_RS14375
   MetaNetX MNXR80501

129. isoheptadecanoyl-CDPdiacylglycerolsn-glycerol-3-phosphate 3-phosphatidyltransferase (PGSAI17), EC 2.7.8.5
   CDP-1,2-diisoheptadecanoylglycerol (15-methyl-hexadecanoyl, iso-C17) + Glycerol 3-phosphate -> CMP + H+ + Phosphatidylglycerophosphate (15-methyl-hexadecanoyl, iso-C17)  (cytosol)
   Genes: SEEN543_RS23730 or WP_001160192.1
   MetaNetX MNXR28716

130. isoheptadecanoyl-Phosphatidylglycerophosphate phosphohydrolase (PGPPI17), EC 3.1.3.27
   H2O + Phosphatidylglycerophosphate (15-methyl-hexadecanoyl, iso-C17) -> Phosphatidylglycerol (15-methyl-hexadecanoyl, iso-C17) + phosphate  (cytosol)
   Genes: (WP_000154066.1 or SEEN543_RS15435) or (SEEN543_RS22405 or WP_000948651.1)
   MetaNetX MNXR28722

131. isoheptadecanoyl-CDPdiacylglycerol-serine O-phosphatidyltransferase (PSSAI17), EC 2.7.8.8
   CDP-1,2-diisoheptadecanoylglycerol (15-methyl-hexadecanoyl, iso-C17) + L-serine -> CMP + H+ + Phosphatidylserine (15-methyl-hexadecanoyl, iso-C17)  (cytosol)
   Genes: SEEN543_RS02920
   MetaNetX MNXR28683

132. isoheptadecanoyl-phosphatidylserine decarboxylase (PSDI17), EC 4.1.1.65
   H+ + Phosphatidylserine (15-methyl-hexadecanoyl, iso-C17) -> CO2 + Phosphatidylethanolamine (15-methyl-hexadecanoyl, iso-C17)  (cytosol)
   Genes: SEEN543_RS11925
   MetaNetX MNXR28689

133. Glycerol-3-Phosphate Dehydrogenase (NAD) (G3PD1), EC 1.1.1.94
   Glycerol 3-phosphate + NAD+ <-> Dihydroxyacetone phosphate + H+ + NADH  (cytosol)
   Genes: SEEN543_RS05575 or SEEN543_RS05575
   MetaNetX MNXR2438

134. Alkaline Phosphatase (ALKP), EC 3.1.3.1
   Dihydroxyacetone phosphate + H2O -> glycerone + phosphate  (cytosol)
   Genes: WP_000217910.1 or WP_000985570.1 or WP_031606651.1
   MetaNetX MNXR662

135. Acyl-CoA:glycerone-phosphate O-acyltransferase (GPOAT)
   Acyl coenzyme A + Dihydroxyacetone phosphate <-> 1-acylglycerone 3-phosphate(2-) + CoA + H+  (cytosol)
   Genes: SEEN543_RS11010 or WP_001122767.1

136. glycerol-3-phosphate dehydrogenase (NADP) (G3PD2), EC 1.1.1.94
   Glycerol 3-phosphate + NADP+ -> Dihydroxyacetone phosphate + H+ + NADPH  (cytosol)
   Genes: SEEN543_RS05575 or SEEN543_RS05575
   Rhea 11099; KEGG R00844; MetaNetX MNXR99877

137. glycerol-3-phosphate dehydrogenase (ubiquinone-8) (G3PD5), EC 1.1.99.5
   Glycerol 3-phosphate + Ubiquinone-8 -> Dihydroxyacetone phosphate + Ubiquinol-8  (cytosol)
   Genes: WP_000448180.1
   MetaNetX MNXR69074

138. glycerol-3-phosphate dehydrogenase (menaquinone-8) (G3PD6), EC 1.1.99.5
   Glycerol 3-phosphate + Menaquinone 8 -> Dihydroxyacetone phosphate + Menaquinol 8  (cytosol)
   Genes: SEEN543_RS06500 or ((SEEN543_RS00915 or WP_000857296.1) and (SEEN543_RS00920 or WP_000667146.1))
   MetaNetX MNXR26706

139. glycerol-3-phosphate dehydrogenase (demethylmenaquinone-8) (G3PD7), EC 1.1.99.5
   2-Demethylmenaquinone 8 + Glycerol 3-phosphate -> 2-Demethylmenaquinol 8 + Dihydroxyacetone phosphate  (cytosol)
   Genes: SEEN543_RS06500 or ((SEEN543_RS00915 or WP_000857296.1) and (SEEN543_RS00920 or WP_000667146.1))
   MetaNetX MNXR69075

140. glycerol 3 phosphate dehydrogenase FAD irreversible (G3PD8i)
   FAD + Glycerol 3-phosphate -> Dihydroxyacetone phosphate + FADH2  (cytosol)
   Genes: (WP_000667146.1 or SEEN543_RS00920) or SEEN543_RS06500 or (SEEN543_RS00915 or WP_000857296.1) or WP_000448180.1

141. Glycerol:NADP+ Oxidoreductase (r0245), EC 1.1.1.72
   Glycerol + NADP+ <-> D-Glyceraldehyde + H+ + NADPH  (cytosol)
   Genes: WP_000843751.1

142. Phosphatidylserine syntase (n-C14:0) (PSSA140), EC 2.7.8.8
   CDP-1,2-ditetradecanoylglycerol + L-serine -> CMP + H+ + phosphatidylserine (ditetradecanoyl, n-C14:0)  (cytosol)
   Genes: SEEN543_RS02920
   MetaNetX MNXR69813

143. Phosphatidylserine decarboxylase (n-C14:0) (PSD140), EC 4.1.1.65
   H+ + phosphatidylserine (ditetradecanoyl, n-C14:0) -> CO2 + phosphatidylethanolamine (ditetradecanoyl, n-C14:0)  (cytosol)
   Genes: SEEN543_RS11925
   MetaNetX MNXR69802

144. N-Acyl-L-amino-acid amidohydrolase (ALAAH)
   N-Acyl-L-amino acid + H2O <-> R total + H+ + L-2-Amino acid  (cytosol)
   Genes: WP_001277825.1

145. 6-carboxyhexanoate-CoA ligase (CHCOAL), EC 6.2.1.14
   ATP + CoA + Pimelate -> AMP + Pimeloyl-CoA + Diphosphate  (cytosol)
   MetaNetX MNXR1141

146. diacylglycerol kinase (n-C12:0) (DAGK120), EC 2.7.1.107
   1,2-Diacyl-sn-glycerol (didodecanoyl, n-C12:0) + ATP -> ADP + H+ + 1,2-didodecanoyl-sn-glycerol 3-phosphate  (cytosol)
   Genes: SEEN543_RS11295 or WP_000002900.1
   MetaNetX MNXR94179

147. diacylglycerol kinase (n-C14:0) (DAGK140), EC 2.7.1.107
   1,2-Diacyl-sn-glycerol (ditetradecanoyl, n-C14:0) + ATP -> ADP + H+ + 1,2-ditetradecanoyl-sn-glycerol 3-phosphate  (cytosol)
   Genes: WP_000002900.1 or SEEN543_RS11295
   MetaNetX MNXR94180

148. diacylglycerol kinase (n-C14:1) (DAGK141), EC 2.7.1.107
   1,2-Diacyl-sn-glycerol (ditetradec-7-enoyl, n-C14:1) + ATP -> ADP + H+ + 1,2-ditetradec-7-enoyl-sn-glycerol 3-phosphate  (cytosol)
   Genes: SEEN543_RS11295 or WP_000002900.1
   MetaNetX MNXR94181

149. diacylglycerol kinase (n-C16:0) (DAGK160), EC 2.7.1.107
   1,2-Diacyl-sn-glycerol (dihexadecanoyl, n-C16:0) + ATP -> ADP + H+ + 1,2-dihexadecanoyl-sn-glycerol 3-phosphate  (cytosol)
   Genes: SEEN543_RS11295 or WP_000002900.1
   MetaNetX MNXR82117

150. diacylglycerol kinase (n-C16:1) (DAGK161), EC 2.7.1.107
   1,2-Diacyl-sn-glycerol (dihexadec-9-enoyl, n-C16:1) + ATP -> ADP + H+ + 1,2-dihexadec-9-enoyl-sn-glycerol 3-phosphate  (cytosol)
   Genes: WP_000002900.1 or SEEN543_RS11295
   MetaNetX MNXR94182

151. diacylglycerol kinase (n-C18:0) (DAGK180), EC 2.7.1.107
   1,2-Diacyl-sn-glycerol (dioctadecanoyl, n-C18:0) + ATP -> ADP + H+ + 1,2-dioctadecanoyl-sn-glycerol 3-phosphate  (cytosol)
   Genes: WP_000002900.1 or SEEN543_RS11295
   MetaNetX MNXR94183

152. diacylglycerol kinase (n-C18:1) (DAGK181), EC 2.7.1.107
   1,2-Diacyl-sn-glycerol (dioctadec-11-enoyl, n-C18:1) + ATP -> ADP + H+ + 1,2-dioctadec-11-enoyl-sn-glycerol 3-phosphate  (cytosol)
   Genes: SEEN543_RS11295 or WP_000002900.1
   MetaNetX MNXR94184

153. Ethanolamine-Phosphate Cytidylyltransferase (EPCTX), EC 2.7.7.14
   (2-Aminoethyl)phosphonate + CTP + H+ -> CMP-2-aminoethylphosphonate + Diphosphate  (cytosol)
   Genes: SEEN543_RS16605

154. Glycerophosphodiester Phosphodiesterase (Glycerophosphocholine) (GPDDA1), EC 3.1.4.2, 3.1.4.46
   sn-Glycero-3-phosphocholine + H2O -> Choline + Glycerol 3-phosphate + H+  (cytosol)
   Genes: (SEEN543_RS06365 or WP_000858952.1 or WP_000073547.1) or SEEN543_RS00905
   Rhea 16064; KEGG R01030; MetaNetX MNXR100410

155. Choline dehydrogenase (NADP) (CHOLDH)
   Choline + NADP+ <-> betaine aldehyde + H+ + NADPH  (cytosol)
   Genes: WP_000864924.1 or SEEN543_RS12550 or SEEN543_RS22610 or SEEN543_RS21630

156. Phosphatidylcholine:Sterol O-Acyltransferase (HMR_0634), EC 2.3.1.43
   cholesterol + Phosphatidylcholine -> lysophosphatidylcholine + cholesterol ester  (cytosol)
   Genes: SEEN543_RS17390 or WP_000118945.1
   Rhea 21207; KEGG R02114

157. Lysolecithin 2,3-acylmutase (LPCHOL23AM)
   2-Acyl-Sn-Glycero-3-Phosphocholine <-> lysophosphatidylcholine  (cytosol)
   Genes: SEEN543_RS07680 or WP_000071169.1

158. anteisoheptadecanoyl-Diacylglycerol kinase (IAHDGK), EC 2.7.1.107
   1,2-Dianteisoheptadecanoyl-sn-glycerol + ATP -> ADP + H+ + 1,2-dianteisoheptadecanoyl-sn-glycerol 3-phosphate (14-methyl-hexadecanoyl, anteiso-C17)  (cytosol)
   Genes: SEEN543_RS11295 or WP_000002900.1
   MetaNetX MNXR28711

159. anteisopentadecanoyl-Diacylglycerol kinase (IAPDGK), EC 2.7.1.107
   1,2-Dianteisopentadecanoyl-sn-glycerol + ATP -> ADP + H+ + 1,2-dianteisopentadecanoyl-sn-glycerol 3-phosphate (12-methyl-tetradecanoyl, anteiso-C15)  (cytosol)
   Genes: SEEN543_RS11295 or WP_000002900.1
   MetaNetX MNXR28714

160. isoheptadecanoyl-Diacylglycerol kinase (IHDGK), EC 2.7.1.107
   1,2-Diisoheptadecanoyl-sn-glycerol + ATP -> ADP + H+ + 1,2-diisoheptadecanoyl-sn-glycerol 3-phosphate (15-methyl-hexadecanoyl, iso-C17)  (cytosol)
   Genes: WP_000002900.1 or SEEN543_RS11295
   MetaNetX MNXR28710

161. isohexadecanoyl-Diacylglycerol kinase (IHXDGK), EC 2.7.1.107
   1,2-Diisohexadecanoyl-sn-glycerol + ATP -> ADP + H+ + 1,2-diisohexadecanoyl-sn-glycerol 3-phosphate (14-methyl-pentadecanoyl, iso-C16)  (cytosol)
   Genes: WP_000002900.1 or SEEN543_RS11295
   MetaNetX MNXR28715

162. isopentadecanoyl-Diacylglycerol kinase (IPDGK), EC 2.7.1.107
   1,2-Diisopentadecanoyl-sn-glycerol + ATP -> ADP + H+ + 1,2-diisopentadecanoyl-sn-glycerol 3-phosphate (13-methyl-tetradecanoyl, iso-C15)  (cytosol)
   Genes: WP_000002900.1 or SEEN543_RS11295
   MetaNetX MNXR28713

163. isotetradecanoyl-Diacylglycerol kinase (ITDGK), EC 2.7.1.107
   1,2-Diisotetradecanoyl-sn-glycerol + ATP -> ADP + H+ + 1,2-diisotetradecanoyl-sn-glycerol 3-phosphate (12-methyl-tridecanoyl, iso-C14)  (cytosol)
   Genes: SEEN543_RS11295 or WP_000002900.1
   MetaNetX MNXR28712

164. Lysophospholipase L1 (2-acylglycerophosphoethanolamine, n-C12:0) (LPLIPAL1E120), EC 3.1.1.5
   1-Acyl-sn-glycero-3-phosphoethanolamine (n-C12:0) + H2O -> laurate + sn-Glycero-3-phosphoethanolamine + H+  (cytosol)
   Genes: SEEN543_RS04265 or WP_000487685.1
   MetaNetX MNXR94194

165. Glycerophosphodiester phosphodiesterase (Glycerophosphoethanolamine) (GPDDA2), EC 3.1.4.46
   sn-Glycero-3-phosphoethanolamine + H2O -> Ethanolamine + Glycerol 3-phosphate + H+  (cytosol)
   Genes: (SEEN543_RS06365 or WP_000858952.1 or WP_000073547.1) or SEEN543_RS00905
   MetaNetX MNXR2803

166. Lysophospholipase L1 (2-acylglycerophosphoethanolamine, n-C14:0) (LPLIPAL1E140), EC 3.1.1.5
   1-Acyl-sn-glycero-3-phosphoethanolamine (n-C14:0) + H2O -> sn-Glycero-3-phosphoethanolamine + H+ + tetradecanoate (n-C14:0)  (cytosol)
   Genes: WP_000487685.1 or SEEN543_RS04265
   MetaNetX MNXR3277

167. Lysophospholipase L1 (2-acylglycerophosphoethanolamine, n-C14:1) (LPLIPAL1E141), EC 3.1.1.5
   1-Acyl-sn-glycero-3-phosphoethanolamine (n-C14:1) + H2O -> sn-Glycero-3-phosphoethanolamine + H+ + tetradecenoate (n-C14:1)  (cytosol)
   Genes: SEEN543_RS04265 or WP_000487685.1
   MetaNetX MNXR94195

168. Lysophospholipase L1 (2-acylglycerophosphoethanolamine, n-C16:0) (LPLIPAL1E160), EC 3.1.1.5
   1-Acyl-sn-glycero-3-phosphoethanolamine (n-C16:0) + H2O -> sn-Glycero-3-phosphoethanolamine + H+ + Hexadecanoate (n-C16:0)  (cytosol)
   Genes: WP_000487685.1 or SEEN543_RS04265
   MetaNetX MNXR3279

169. Lysophospholipase L1 (2-acylglycerophosphoethanolamine, n-C16:1) (LPLIPAL1E161), EC 3.1.1.5
   1-Acyl-sn-glycero-3-phosphoethanolamine (n-C16:1) + H2O -> sn-Glycero-3-phosphoethanolamine + H+ + Hexadecenoate (n-C16:1)  (cytosol)
   Genes: WP_000487685.1 or SEEN543_RS04265
   MetaNetX MNXR94196

170. Lysophospholipase L1 (2-acylglycerophosphoethanolamine, n-C18:0) (LPLIPAL1E180), EC 3.1.1.5
   1-Acyl-sn-glycero-3-phosphoethanolamine (n-C18:0) + H2O -> sn-Glycero-3-phosphoethanolamine + H+ + octadecanoate (n-C18:0)  (cytosol)
   Genes: SEEN543_RS04265 or WP_000487685.1
   MetaNetX MNXR80382

171. Lysophospholipase L1 (2-acylglycerophosphoethanolamine, n-C18:1) (LPLIPAL1E181), EC 3.1.1.5
   1-Acyl-sn-glycero-3-phosphoethanolamine (n-C18:1) + H2O -> sn-Glycero-3-phosphoethanolamine + H+ + octadecenoate (n-C18:1)  (cytosol)
   Genes: SEEN543_RS04265 or WP_000487685.1
   MetaNetX MNXR80383

172. Lysophospholipase L1 (2-acylglycerophosphoglycerol, n-C12:0) (LPLIPAL1G120), EC 3.1.1.5
   1-Acyl-sn-glycero-3-phosphoglycerol (n-C12:0) + H2O -> laurate + Glycerophosphoglycerol + H+  (cytosol)
   Genes: WP_000487685.1 or SEEN543_RS04265
   MetaNetX MNXR94197

173. Glycerophosphodiester phosphodiesterase (Glycerophosphoglycerol) (GPDDA4), EC 3.1.4.46
   Glycerophosphoglycerol + H2O -> Glycerol 3-phosphate + Glycerol + H+  (cytosol)
   Genes: (WP_000073547.1 or WP_000858952.1 or SEEN543_RS06365) or SEEN543_RS00905
   MetaNetX MNXR69183

174. Lysophospholipase L1 (2-acylglycerophosphoglycerol, n-C14:0) (LPLIPAL1G140), EC 3.1.1.5
   1-Acyl-sn-glycero-3-phosphoglycerol (n-C14:0) + H2O -> Glycerophosphoglycerol + H+ + tetradecanoate (n-C14:0)  (cytosol)
   Genes: SEEN543_RS04265 or WP_000487685.1
   MetaNetX MNXR94198

175. Lysophospholipase L1 (2-acylglycerophosphoglycerol, n-C14:1) (LPLIPAL1G141), EC 3.1.1.5
   1-Acyl-sn-glycero-3-phosphoglycerol (n-C14:1) + H2O -> Glycerophosphoglycerol + H+ + tetradecenoate (n-C14:1)  (cytosol)
   Genes: WP_000487685.1 or SEEN543_RS04265
   MetaNetX MNXR94199

176. Lysophospholipase L1 (2-acylglycerophosphoglycerol, n-C16:0) (LPLIPAL1G160), EC 3.1.1.5
   1-Acyl-sn-glycero-3-phosphoglycerol (n-C16:0) + H2O -> Glycerophosphoglycerol + H+ + Hexadecanoate (n-C16:0)  (cytosol)
   Genes: WP_000487685.1 or SEEN543_RS04265
   MetaNetX MNXR94200

177. Lysophospholipase L1 (2-acylglycerophosphoglycerol, n-C16:1) (LPLIPAL1G161), EC 3.1.1.5
   1-Acyl-sn-glycero-3-phosphoglycerol (n-C16:1) + H2O -> Glycerophosphoglycerol + H+ + Hexadecenoate (n-C16:1)  (cytosol)
   Genes: WP_000487685.1 or SEEN543_RS04265
   MetaNetX MNXR94201

178. Lysophospholipase L1 (2-acylglycerophosphoglycerol, n-C18:0) (LPLIPAL1G180), EC 3.1.1.5
   1-Acyl-sn-glycero-3-phosphoglycerol (n-C18:0) + H2O -> Glycerophosphoglycerol + H+ + octadecanoate (n-C18:0)  (cytosol)
   Genes: SEEN543_RS04265 or WP_000487685.1
   MetaNetX MNXR94202

179. Lysophospholipase L1 (2-acylglycerophosphoglycerol, n-C18:1) (LPLIPAL1G181), EC 3.1.1.5
   1-Acyl-sn-glycero-3-phosphoglycerol (n-C18:1) + H2O -> Glycerophosphoglycerol + H+ + octadecenoate (n-C18:1)  (cytosol)
   Genes: SEEN543_RS04265 or WP_000487685.1
   MetaNetX MNXR69346

180. Lysophospholipase L2 (2-acylglycerophosphotidate, n-C12:0) (LPLIPAL2A120), EC 3.1.1.5
   2-dodecanoyl-sn-glycerol 3-phosphate + H2O -> laurate + Glycerol 3-phosphate + 2 H+  (cytosol)
   Genes: WP_000487685.1 or SEEN543_RS04265
   MetaNetX MNXR69347

181. Lysophospholipase L2 (2-acylglycerophosphotidate, n-C14:0) (LPLIPAL2A140), EC 3.1.1.5
   2-tetradecanoyl-sn-glycerol 3-phosphate + H2O -> Glycerol 3-phosphate + 2 H+ + tetradecanoate (n-C14:0)  (cytosol)
   Genes: WP_000487685.1 or SEEN543_RS04265
   MetaNetX MNXR69348

182. Lysophospholipase L2 (2-acylglycerophosphotidate, n-C14:1) (LPLIPAL2A141), EC 3.1.1.5
   2-tetradec-7-enoyl-sn-glycerol 3-phosphate + H2O -> Glycerol 3-phosphate + 2 H+ + tetradecenoate (n-C14:1)  (cytosol)
   Genes: SEEN543_RS04265 or WP_000487685.1
   MetaNetX MNXR69349

183. Lysophospholipase L2 (2-acylglycerophosphotidate, n-C16:0) (LPLIPAL2A160), EC 3.1.1.5
   2-hexadecanoyl-sn-glycerol 3-phosphate + H2O -> Glycerol 3-phosphate + 2 H+ + Hexadecanoate (n-C16:0)  (cytosol)
   Genes: SEEN543_RS04265 or WP_000487685.1
   MetaNetX MNXR83224

184. Lysophospholipase L2 (2-acylglycerophosphotidate, n-C16:1) (LPLIPAL2A161), EC 3.1.1.5
   2-hexadec-9-enoyl-sn-glycerol 3-phosphate + H2O -> Glycerol 3-phosphate + 2 H+ + Hexadecenoate (n-C16:1)  (cytosol)
   Genes: SEEN543_RS04265 or WP_000487685.1
   MetaNetX MNXR80385

185. Lysophospholipase L2 (2-acylglycerophosphotidate, n-C18:0) (LPLIPAL2A180), EC 3.1.1.5
   2-octadecanoyl-sn-glycerol 3-phosphate + H2O -> Glycerol 3-phosphate + 2 H+ + octadecanoate (n-C18:0)  (cytosol)
   Genes: SEEN543_RS04265 or WP_000487685.1
   MetaNetX MNXR83225

186. Lysophospholipase L2 (2-acylglycerophosphotidate, n-C18:1) (LPLIPAL2A181), EC 3.1.1.5
   2-octadec-11-enoyl-sn-glycerol 3-phosphate + H2O -> Glycerol 3-phosphate + 2 H+ + octadecenoate (n-C18:1)  (cytosol)
   Genes: SEEN543_RS04265 or WP_000487685.1
   MetaNetX MNXR69352

187. Lysophospholipase L2 (2-acylglycerophosphoethanolamine, n-C12:0) (LPLIPAL2E120), EC 3.1.1.5
   2-Acyl-sn-glycero-3-phosphoethanolamine (n-C12:0) + H2O -> laurate + sn-Glycero-3-phosphoethanolamine + H+  (cytosol)
   Genes: SEEN543_RS04265 or WP_000487685.1
   MetaNetX MNXR94217

188. Lysophospholipase L2 (2-acylglycerophosphoethanolamine, n-C14:0) (LPLIPAL2E140), EC 3.1.1.5
   2-Acyl-sn-glycero-3-phosphoethanolamine (n-C14:0) + H2O -> sn-Glycero-3-phosphoethanolamine + H+ + tetradecanoate (n-C14:0)  (cytosol)
   Genes: SEEN543_RS04265 or WP_000487685.1
   MetaNetX MNXR3312

189. Lysophospholipase L2 (2-acylglycerophosphoethanolamine, n-C14:1) (LPLIPAL2E141), EC 3.1.1.5
   2-Acyl-sn-glycero-3-phosphoethanolamine (n-C14:1) + H2O -> sn-Glycero-3-phosphoethanolamine + H+ + tetradecenoate (n-C14:1)  (cytosol)
   Genes: WP_000487685.1 or SEEN543_RS04265
   MetaNetX MNXR94218

190. Lysophospholipase L2 (2-acylglycerophosphoethanolamine, n-C16:0) (LPLIPAL2E160), EC 3.1.1.5
   2-Acyl-sn-glycero-3-phosphoethanolamine (n-C16:0) + H2O -> sn-Glycero-3-phosphoethanolamine + H+ + Hexadecanoate (n-C16:0)  (cytosol)
   Genes: WP_000487685.1 or SEEN543_RS04265
   MetaNetX MNXR69370

191. Lysophospholipase L2 (2-acylglycerophosphoethanolamine, n-C16:1) (LPLIPAL2E161), EC 3.1.1.5
   2-Acyl-sn-glycero-3-phosphoethanolamine (n-C16:1) + H2O -> sn-Glycero-3-phosphoethanolamine + H+ + Hexadecenoate (n-C16:1)  (cytosol)
   Genes: WP_000487685.1 or SEEN543_RS04265
   MetaNetX MNXR94219

192. Lysophospholipase L2 (2-acylglycerophosphoethanolamine, n-C18:0) (LPLIPAL2E180), EC 3.1.1.5
   2-Acyl-sn-glycero-3-phosphoethanolamine (n-C18:0) + H2O -> sn-Glycero-3-phosphoethanolamine + H+ + octadecanoate (n-C18:0)  (cytosol)
   Genes: WP_000487685.1 or SEEN543_RS04265
   MetaNetX MNXR69371

193. Lysophospholipase L2 (2-acylglycerophosphoethanolamine, n-C18:1) (LPLIPAL2E181), EC 3.1.1.5
   2-Acyl-sn-glycero-3-phosphoethanolamine (n-C18:1) + H2O -> sn-Glycero-3-phosphoethanolamine + H+ + octadecenoate (n-C18:1)  (cytosol)
   Genes: SEEN543_RS04265 or WP_000487685.1
   MetaNetX MNXR94220

194. Lysophospholipase L2 (2-acylglycerophosphoglycerol, n-C12:0) (LPLIPAL2G120), EC 3.1.1.5
   2-Acyl-sn-glycero-3-phosphoglycerol (n-C12:0) + H2O -> laurate + Glycerophosphoglycerol + H+  (cytosol)
   Genes: WP_000487685.1 or SEEN543_RS04265
   MetaNetX MNXR94221

195. Lysophospholipase L2 (2-acylglycerophosphoglycerol, n-C14:0) (LPLIPAL2G140), EC 3.1.1.5
   2-Acyl-sn-glycero-3-phosphoglycerol (n-C14:0) + H2O -> Glycerophosphoglycerol + H+ + tetradecanoate (n-C14:0)  (cytosol)
   Genes: SEEN543_RS04265 or WP_000487685.1
   MetaNetX MNXR94222

196. Lysophospholipase L2 (2-acylglycerophosphoglycerol, n-C14:1) (LPLIPAL2G141), EC 3.1.1.5
   2-Acyl-sn-glycero-3-phosphoglycerol (n-C14:1) + H2O -> Glycerophosphoglycerol + H+ + tetradecenoate (n-C14:1)  (cytosol)
   Genes: WP_000487685.1 or SEEN543_RS04265
   MetaNetX MNXR94223

197. Lysophospholipase L2 (2-acylglycerophosphoglycerol, n-C16:0) (LPLIPAL2G160), EC 3.1.1.5
   2-Acyl-sn-glycero-3-phosphoglycerol (n-C16:0) + H2O -> Glycerophosphoglycerol + H+ + Hexadecanoate (n-C16:0)  (cytosol)
   Genes: WP_000487685.1 or SEEN543_RS04265
   MetaNetX MNXR94224

198. Lysophospholipase L2 (2-acylglycerophosphoglycerol, n-C16:1) (LPLIPAL2G161), EC 3.1.1.5
   2-Acyl-sn-glycero-3-phosphoglycerol (n-C16:1) + H2O -> Glycerophosphoglycerol + H+ + Hexadecenoate (n-C16:1)  (cytosol)
   Genes: WP_000487685.1 or SEEN543_RS04265
   MetaNetX MNXR94225

199. Lysophospholipase L2 (2-acylglycerophosphoglycerol, n-C18:0) (LPLIPAL2G180), EC 3.1.1.5
   2-Acyl-sn-glycero-3-phosphoglycerol (n-C18:0) + H2O -> Glycerophosphoglycerol + H+ + octadecanoate (n-C18:0)  (cytosol)
   Genes: WP_000487685.1 or SEEN543_RS04265
   MetaNetX MNXR94226

200. Lysophospholipase L2 (2-acylglycerophosphoglycerol, n-C18:1) (LPLIPAL2G181), EC 3.1.1.5
   2-Acyl-sn-glycero-3-phosphoglycerol (n-C18:1) + H2O -> Glycerophosphoglycerol + H+ + octadecenoate (n-C18:1)  (cytosol)
   Genes: WP_000487685.1 or SEEN543_RS04265
   MetaNetX MNXR94227

201. Serine-phosphoethanolamine ethanolaminephosphohydrolase (SERPEAPH)
   H2O + Serine phosphoethanolamine <-> O-phosphonatoethanaminium(1-) + H+ + L-serine  (cytosol)
   Genes: SEEN543_RS08430

202. Phosphoethanolamine Cytidyltransferase (PETHCT), EC 2.7.7.14
   CTP + O-phosphonatoethanaminium(1-) + H+ -> CDP-ethanolamine(1-) + Diphosphate  (cytosol)
   Genes: SEEN543_RS16605
   Rhea 24595; KEGG R02038; MetaNetX MNXR102498

203. Alkyl Acylglycerol Phosphoethanolamine Transferase (AGLPET)
   1-alkyl 2-acylglycerol + CDP-ethanolamine(1-) + H+ -> 1-alkyl 2-acylglycerol 3-phosphoethanolamine + CMP + H2O  (cytosol)
   Genes: SEEN543_RS13835 or WP_000964138.1

204. S-Adenosyl-L-Methionine:Ethanolamine-Phosphate N-Methyltransferase (r0480), EC 2.1.1.103
   S-Adenosyl-L-methionine + O-phosphonatoethanaminium(1-) <-> N-methylethanolaminium phosphate(1-) + S-Adenosyl-L-homocysteine + H+  (cytosol)
   Genes: WP_000138967.1
   KEGG R02037; MetaNetX MNXR105345

205. CTP:N-methylethanolamine-phosphate cytidylyltransferase (MEAPCT)
   N-methylethanolaminium phosphate(1-) + CTP + H+ <-> CDP-N-methylethanolamine + Diphosphate  (cytosol)
   Genes: SEEN543_RS09880 or WP_000741641.1